Path2Models BMID000000140563: Synthesis and degradation of ketone bodies
Organism: Kineococcus radiotolerans (strain ATCC BAA-149 / DSM 14245 / SRS30216)
2 reactions and 2 genes.
The model assigns no subsystems; reactions are grouped by the KEGG pathway of their KEGG reaction, so a group may be only a fragment of its pathway. Arrows are two-way because the pipeline did not curate directions.

1. succinyl-CoA:acetoacetate CoA-transferase, EC 2.8.3.5
   acetoacetate + succinyl-CoA(5-) <-> acetoacetyl-CoA(4-) + succinate(2-)  (intracellular)
   Genes: Krad_2883

2. Acetyl-CoA:acetyl-CoA C-acetyltransferase, EC 2.3.1.16, 2.3.1.9
   CoA + acetoacetyl-CoA(4-) <-> 2 acetyl-CoA(4-)  (intracellular)
   Genes: Krad_4028

Genes: Krad_4028, Krad_2883